Path2Models BMID000000141674: Pyruvate metabolism
Organism: Methanocella conradii (strain DSM 24694 / JCM 17849 / CGMCC 1.5162 / HZ254)
19 reactions and 26 genes.
The model assigns no subsystems; reactions are grouped by the KEGG pathway of their KEGG reaction, so a group may be only a fragment of its pathway. Arrows are two-way because the pipeline did not curate directions.

reaction | equation | compartment | EC | gene rule | PMID
(S)-malate hydro-lyase (fumarate-forming) | H2O + fumarate(2-) <-> (S)-malate | intracellular | 4.2.1.2 | MTC_RS04505 or MTC_RS04510 | -
Acetyl-CoA:acetyl-CoA C-acetyltransferase | CoA + acetoacetyl-CoA(4-) <-> 2 acetyl-CoA(4-) | intracellular | 2.3.1.16, 2.3.1.9 | MTC_RS12205 | -
acetyl-CoA:enzyme N6-(dihydrolipoyl)lysine S-acetyltransferase | dihydrolipoylprotein + acetyl-CoA(4-) <-> CoA + [Dihydrolipoyllysine-residue acetyltransferase] S-acetyldihydrolipoyllysine | intracellular | 2.3.1.12 | MTC_RS09420 or pdhA or MTC_RS09415 or lpdA or MTC_RS04215 or MTC_RS04220 or MTC_RS04225 or porB or MTC_RS08790 or MTC_RS08795 or porA or MTC_RS08805 | -
R03270 | H(+) + [Dihydrolipoyllysine-residue acetyltransferase] S-acetyldihydrolipoyllysine + Thiamine diphosphate <-> 2-Hydroxyethyl-ThPP + Enzyme N6-(lipoyl)lysine | intracellular | 1.2.4.1 | pdhA or MTC_RS09415 or MTC_RS09420 or lpdA or MTC_RS04215 or MTC_RS04220 or MTC_RS04225 or porB or MTC_RS08790 or MTC_RS08795 or porA or MTC_RS08805 | -
pyruvate:thiamin diphosphate acetaldehydetransferase (decarboxylating) | H(+) + H(+) + pyruvate + Thiamine diphosphate <-> CO(2) + 2-Hydroxyethyl-ThPP | intracellular | 1.2.4.1, 2.2.1.6, 4.1.1.1 | pdhA or MTC_RS09415 or MTC_RS01065 or ilvN or MTC_RS09420 or lpdA or MTC_RS04215 or MTC_RS04220 or MTC_RS04225 or porB or MTC_RS08790 or MTC_RS08795 or porA or MTC_RS08805 | -
pyruvate:ferredoxin 2-oxidoreductase (CoA-acetylating) | H(+) + CO(2) + reduced ferredoxin + acetyl-CoA(4-) <-> CoA + oxidized ferredoxin + pyruvate | intracellular | 1.2.7.-, 1.2.7.1 | MTC_RS04215 or MTC_RS04220 or MTC_RS04225 or porB or MTC_RS08790 or MTC_RS08795 or porA or MTC_RS08805 or pdhA or MTC_RS09415 or MTC_RS09420 or lpdA | -
ATP:pyruvate 2-O-phosphotransferase | pyruvate + ATP <-> H(+) + ADP + phosphoenolpyruvate | intracellular | 2.7.1.40 | pyk or ndk or ppsA | -
ATP:pyruvate,water phosphotransferase | H2O + pyruvate + ATP <-> 2 H(+) + AMP + phosphoenolpyruvate + phosphate | intracellular | 2.7.9.2 | ppsA or pyk | -
NTP:pyruvate O2-phosphotransferase | pyruvate + ribonucleoside triphosphate <-> ribonucleoside diphosphate + phosphoenolpyruvate | intracellular | 2.7.1.40 | pyk or ppsA | -
Pyruvate:carbon-dioxide ligase (ADP-forming) | pyruvate + ATP + bicarbonate <-> H(+) + oxaloacetate + ADP + phosphate | intracellular | 6.4.1.1 | oadA | -
oxaloacetate carboxy-lyase (pyruvate-forming) | H(+) + oxaloacetate <-> CO(2) + pyruvate | intracellular | 1.1.1.38, 1.1.1.40, 4.1.1.-, 4.1.1.3 | oadA | -
Acetyl-CoA:formate C-acetyltransferase | CoA + pyruvate <-> acetyl-CoA(4-) + formate | intracellular | 1.97.1.4, 2.3.1.54 | MTC_RS04215 or MTC_RS04220 or MTC_RS04225 or porB or MTC_RS08790 or MTC_RS08795 or porA or MTC_RS08805 or pdhA or MTC_RS09415 or MTC_RS09420 or lpdA | -
acetyl-CoA:3-methyl-2-oxobutanoate C-acetyltransferase (thioester-hydrolysing, carboxymethyl-forming) | H2O + acetyl-CoA(4-) + 3-methyl-2-oxobutanoate <-> H(+) + CoA + (2S)-2-isopropylmalate(2-) | intracellular | 2.3.3.13, 4.1.3.12 | MTC_RS01100 | -
acetyl-CoA:2-oxoglutarate C-acetyltransferase (thioester-hydrolysing, carboxymethyl forming) | H2O + 2-oxoglutarate + acetyl-CoA(4-) <-> H(+) + (2R)-homocitrate + CoA | intracellular | 2.3.3.14, 4.1.3.21 | MTC_RS07775 | -
acetyl adenylate:CoA acetyltransferase | H(+) + AMP + acetyl-CoA(4-) <-> CoA + acetyl AMP | intracellular | 6.2.1.1 | MTC_RS09480 or acsA | -
ATP:acetate adenylyltransferase | H(+) + acetate + ATP <-> diphosphate(3-) + acetyl AMP | intracellular | 6.2.1.1 | MTC_RS09480 or acsA | -
Acetate:CoA ligase (ADP-forming) | CoA + acetate + ATP <-> acetyl-CoA(4-) + ADP + phosphate | intracellular | 6.2.1.13 | MTC_RS09480 or acsA | -
enzyme N6-(dihydrolipoyl)lysine:NAD+ oxidoreductase | H(+) + NADH(2-) + Enzyme N6-(lipoyl)lysine <-> dihydrolipoylprotein + NAD(+) | intracellular | 1.8.1.4 | lpdA or pdhA or MTC_RS09415 or MTC_RS09420 or MTC_RS04215 or MTC_RS04220 or MTC_RS04225 or porB or MTC_RS08790 or MTC_RS08795 or porA or MTC_RS08805 | -
Acetyl phosphate phosphohydrolase | H2O + acetyl phosphate(2-) <-> H(+) + acetate + phosphate | intracellular | 3.6.1.7 | MTC_RS01505 | -

Genes: pdhA, MTC_RS09415, MTC_RS01065, ilvN, MTC_RS09420, lpdA, MTC_RS04215, MTC_RS04220, MTC_RS04225, porB, MTC_RS08790, MTC_RS08795, porA, MTC_RS08805, pyk, ndk, ppsA, MTC_RS04505, MTC_RS04510, oadA, MTC_RS12205, MTC_RS01100, MTC_RS07775, MTC_RS09480, acsA, MTC_RS01505